One subsystem of Path2Models BMID000000141796, a genome-scale metabolic model of Desulfococcus oleovorans (strain DSM 6200 / Hxd3): 2 reactions and 8 genes.
The model assigns no subsystems; reactions are grouped by the KEGG pathway of their KEGG reaction, so a group may be only a fragment of its pathway. Arrows are two-way because the pipeline did not curate directions.

- 2,4,6-triaminotoluene <=> 2,4-Diamino-6-hydroxylaminotoluene in the intracellular. R08035 (EC 1.8.99.3), encoded by Dole_2669 or Dole_2670.
- 2,4-Diamino-6-nitrotoluene <=> 2,4-Diamino-6-hydroxylaminotoluene in the intracellular. R08034 (EC 1.12.7.2, 1.12.99.6, 1.2.7.1, 1.2.7.4, 1.2.99.2, 2.1.1.245), encoded by Dole_1391 or Dole_1392 or Dole_1393 or Dole_1394 or Dole_1461 or Dole_3185.

Genes: Dole_2669, Dole_2670, Dole_1391, Dole_1392, Dole_1393, Dole_1394, Dole_1461, Dole_3185

Subsystem: Nitrotoluene degradation